One subsystem of AGORA2 Escherichia coli DEC13C, a genome-scale metabolic model of Escherichia coli DEC13C, version 2.01: 1155 reactions (part 2 of 6).

reaction | equation | compartment | EC | gene rule | PMID
Adenosylcobalamin transport via ABC system, periplasmatic | Adenosylcobalamin [periplasm] + ATP [cytosol] + H2O [cytosol] => Adenosylcobalamin [cytosol] + ADP [cytosol] + H+ [cytosol] + phosphate [cytosol] | several | - | - | -
Release of B12 by SIMPle Diffusion, periplasmatic | Adenosylcobalamin [cytosol] => Adenosylcobalamin [periplasm] | several | - | - | -
2-Oxoglutarate diffusion extracellular to periplasm | 2-Oxoglutarate [extracellular space] <=> 2-Oxoglutarate [periplasm] | several | - | - | -
2-oxoglutarate reversible transport via symport, periplasmatic | 2-Oxoglutarate [periplasm] + H+ [periplasm] <=> 2-Oxoglutarate [cytosol] + H+ [cytosol] | several | - | - | -
L-alanyl-L-aspartate diffusion extracellular to periplasm | L-alanyl-L-aspartate [extracellular space] <=> L-alanyl-L-aspartate [periplasm] | several | - | - | -
L-alanyl-L-aspartate transport via ABC system, periplasmatic | L-alanyl-L-aspartate [periplasm] + ATP [cytosol] + H2O [cytosol] => ADP [cytosol] + L-alanyl-L-aspartate [cytosol] + H+ [cytosol] + phosphate [cytosol] | several | - | - | -
L-alanyl-L-glutamine diffusion extracellular to periplasm | L-alanyl-L-glutamine [extracellular space] <=> L-alanyl-L-glutamine [periplasm] | several | - | - | -
L-alanyl-L-glutamine transport via ABC system, periplasmatic | L-alanyl-L-glutamine [periplasm] + ATP [cytosol] + H2O [cytosol] => ADP [cytosol] + L-alanyl-L-glutamine [cytosol] + H+ [cytosol] + phosphate [cytosol] | several | - | - | -
L-alanyl-L-glutamate diffusion extracellular to periplasm | L-alanyl-L-glutamate [extracellular space] <=> L-alanyl-L-glutamate [periplasm] | several | - | - | -
L-alanyl-L-glutamate transport via ABC system, periplasmatic | L-alanyl-L-glutamate [periplasm] + ATP [cytosol] + H2O [cytosol] => ADP [cytosol] + L-alanyl-L-glutamate [cytosol] + H+ [cytosol] + phosphate [cytosol] | several | - | - | -
L-alanylglycine diffusion extracellular to periplasm | L-alanylglycine [extracellular space] <=> L-alanylglycine [periplasm] | several | - | - | -
L-alanylglycine transport via ABC system, periplasmatic | L-alanylglycine [periplasm] + ATP [cytosol] + H2O [cytosol] => ADP [cytosol] + L-alanylglycine [cytosol] + H+ [cytosol] + phosphate [cytosol] | several | - | - | -
L-alanyl-L-histidine diffusion extracellular to periplasm | L-alanyl-L-histidine [extracellular space] <=> L-alanyl-L-histidine [periplasm] | several | - | - | -
L-alanyl-L-histidine transport via ABC system, periplasmatic | L-alanyl-L-histidine [periplasm] + ATP [cytosol] + H2O [cytosol] => ADP [cytosol] + L-alanyl-L-histidine [cytosol] + H+ [cytosol] + phosphate [cytosol] | several | - | - | -
L-alanyl-L-leucine diffusion extracellular to periplasm | L-alanyl-L-leucine [extracellular space] <=> L-alanyl-L-leucine [periplasm] | several | - | - | -
L-alanyl-L-leucine transport via ABC system, periplasmatic | L-alanyl-L-leucine [periplasm] + ATP [cytosol] + H2O [cytosol] => ADP [cytosol] + L-alanyl-L-leucine [cytosol] + H+ [cytosol] + phosphate [cytosol] | several | - | - | -
L-alanyl-L-threonine diffusion extracellular to periplasm | L-alanyl-L-threonine [extracellular space] <=> L-alanyl-L-threonine [periplasm] | several | - | - | -
L-alanyl-L-threonine transport via ABC system, periplasmatic | L-alanyl-L-threonine [periplasm] + ATP [cytosol] + H2O [cytosol] => ADP [cytosol] + L-alanyl-L-threonine [cytosol] + H+ [cytosol] + phosphate [cytosol] | several | - | - | -
D-alanine diffusion extracellular to periplasm | D-alanine [extracellular space] <=> D-alanine [periplasm] | several | - | - | -
D-Alanine Transport via Proton Symport, periplasmatic | D-alanine [periplasm] + H+ [periplasm] <=> D-alanine [cytosol] + H+ [cytosol] | several | - | - | -
L-alanine diffusion extracellular to periplasm | L-alanine [extracellular space] <=> L-alanine [periplasm] | several | - | - | -
Transport of Alanine via Pat4, periplasmatic | L-alanine [periplasm] <=> L-alanine [cytosol] | several | - | - | -
L-alanine transport in via proton symport, periplasmatic | L-alanine [periplasm] + H+ [periplasm] => L-alanine [cytosol] + H+ [cytosol] | several | - | - | -
Allantoin diffusion extracellular to periplasm | Allantoin [extracellular space] <=> Allantoin [periplasm] | several | - | - | -
Allatoin transport in via proton symport, periplasmatic | Allantoin [periplasm] + H+ [periplasm] <=> Allantoin [cytosol] + H+ [cytosol] | several | - | - | -
4-Hydroxyalprazolam Glucuronide diffusion extracellular to periplasm | 4-Hydroxyalprazolam Glucuronide [extracellular space] <=> 4-Hydroxyalprazolam Glucuronide [periplasm] | several | - | - | -
Glucuronate transport in via proton symport 4-Hydroxyalprazolam Glucuronide, periplasmatic | 4-Hydroxyalprazolam Glucuronide [periplasm] + H+ [periplasm] => 4-Hydroxyalprazolam Glucuronide [cytosol] + H+ [cytosol] | several | - | - | -
beta-glucuronidase reaction product export 4-Hydroxyalprazolam, periplasmatic | 4-Hydroxyalprazolam [cytosol] => 4-Hydroxyalprazolam [periplasm] | several | - | - | -
4-Hydroxyalprazolam diffusion extracellular to periplasm | 4-Hydroxyalprazolam [extracellular space] <=> 4-Hydroxyalprazolam [periplasm] | several | - | - | -
Alpha-Hydroxyalprazolam Glucuronide diffusion extracellular to periplasm | Alpha-Hydroxyalprazolam Glucuronide [extracellular space] <=> Alpha-Hydroxyalprazolam Glucuronide [periplasm] | several | - | - | -
Glucuronate transport in via proton symport Alpha-Hydroxyalprazolam Glucuronide, periplasmatic | Alpha-Hydroxyalprazolam Glucuronide [periplasm] + H+ [periplasm] => Alpha-Hydroxyalprazolam Glucuronide [cytosol] + H+ [cytosol] | several | - | - | -
beta-glucuronidase reaction product export Alpha-Hydroxyalprazolam, periplasmatic | Alpha-Hydroxyalprazolam [cytosol] => Alpha-Hydroxyalprazolam [periplasm] | several | - | - | -
Alpha-Hydroxyalprazolam diffusion extracellular to periplasm | Alpha-Hydroxyalprazolam [extracellular space] <=> Alpha-Hydroxyalprazolam [periplasm] | several | - | - | -
Desmethylalfentanil Glucuronide (AM14 Glucuronide) diffusion extracellular to periplasm | Desmethylalfentanil Glucuronide (AM14 Glucuronide) [extracellular space] <=> Desmethylalfentanil Glucuronide (AM14 Glucuronide) [periplasm] | several | - | - | -
Glucuronate transport in via proton symport Desmethylalfentanil Glucuronide (AM14 Glucuronide), periplasmatic | Desmethylalfentanil Glucuronide (AM14 Glucuronide) [periplasm] + H+ [periplasm] => Desmethylalfentanil Glucuronide (AM14 Glucuronide) [cytosol] + H+ [cytosol] | several | - | - | -
beta-glucuronidase reaction product export Desmethylalfentanil (AM14), periplasmatic | Desmethylalfentanil (AM14) [cytosol] => Desmethylalfentanil (AM14) [periplasm] | several | - | - | -
Desmethylalfentanil (AM14) diffusion extracellular to periplasm | Desmethylalfentanil (AM14) [extracellular space] <=> Desmethylalfentanil (AM14) [periplasm] | several | - | - | -
beta-glucuronidase reaction product export AM1c (cyclosporine), periplasmatic | AM1c (cyclosporine) [cytosol] => AM1c (cyclosporine) [periplasm] | several | - | - | -
AM1c (cyclosporine) diffusion extracellular to periplasm | AM1c (cyclosporine) [extracellular space] <=> AM1c (cyclosporine) [periplasm] | several | - | - | -
AM1c-glucuronide (cyclosporine) diffusion extracellular to periplasm | AM1c-glucuronide (cyclosporine) [extracellular space] <=> AM1c-glucuronide (cyclosporine) [periplasm] | several | - | - | -
Glucuronate transport in via proton symport AM1c-glucuronide (cyclosporine), periplasmatic | AM1c-glucuronide (cyclosporine) [periplasm] + H+ [periplasm] => AM1c-glucuronide (cyclosporine) [cytosol] + H+ [cytosol] | several | - | - | -
N-(4-Hydroxyphenyl)Propanamide Glucuronide (AM5 Glucuronide) diffusion extracellular to periplasm | N-(4-Hydroxyphenyl)Propanamide Glucuronide (AM5 Glucuronide) [extracellular space] <=> N-(4-Hydroxyphenyl)Propanamide Glucuronide (AM5 Glucuronide) [periplasm] | several | - | - | -
Glucuronate transport in via proton symport N-(4-Hydroxyphenyl)Propanamide Glucuronide (AM5 Glucuronide), periplasmatic | N-(4-Hydroxyphenyl)Propanamide Glucuronide (AM5 Glucuronide) [periplasm] + H+ [periplasm] => N-(4-Hydroxyphenyl)Propanamide Glucuronide (AM5 Glucuronide) [cytosol] + H+ [cytosol] | several | - | - | -
beta-glucuronidase reaction product export N-(4-Hydroxyphenyl)Propanamide (AM5), periplasmatic | N-(4-Hydroxyphenyl)Propanamide (AM5) [cytosol] => N-(4-Hydroxyphenyl)Propanamide (AM5) [periplasm] | several | - | - | -
N-(4-Hydroxyphenyl)Propanamide (AM5) diffusion extracellular to periplasm | N-(4-Hydroxyphenyl)Propanamide (AM5) [extracellular space] <=> N-(4-Hydroxyphenyl)Propanamide (AM5) [periplasm] | several | - | - | -
Desmethylnoralfentanil Glucuronide (AM6 Glucuronide) diffusion extracellular to periplasm | Desmethylnoralfentanil Glucuronide (AM6 Glucuronide) [extracellular space] <=> Desmethylnoralfentanil Glucuronide (AM6 Glucuronide) [periplasm] | several | - | - | -
Glucuronate transport in via proton symport Desmethylnoralfentanil Glucuronide (AM6 Glucuronide), periplasmatic | Desmethylnoralfentanil Glucuronide (AM6 Glucuronide) [periplasm] + H+ [periplasm] => Desmethylnoralfentanil Glucuronide (AM6 Glucuronide) [cytosol] + H+ [cytosol] | several | - | - | -
beta-glucuronidase reaction product export Desmethylnoralfentanil (AM6), periplasmatic | Desmethylnoralfentanil (AM6) [cytosol] => Desmethylnoralfentanil (AM6) [periplasm] | several | - | - | -
Desmethylnoralfentanil (AM6) diffusion extracellular to periplasm | Desmethylnoralfentanil (AM6) [extracellular space] <=> Desmethylnoralfentanil (AM6) [periplasm] | several | - | - | -
Carboxylamiodarone Glucuronide (M19) diffusion extracellular to periplasm | Carboxylamiodarone Glucuronide (M19) [extracellular space] <=> Carboxylamiodarone Glucuronide (M19) [periplasm] | several | - | - | -
Glucuronate transport in via proton symport Carboxylamiodarone Glucuronide (M19), periplasmatic | Carboxylamiodarone Glucuronide (M19) [periplasm] + H+ [periplasm] => Carboxylamiodarone Glucuronide (M19) [cytosol] + H+ [cytosol] | several | - | - | -
beta-glucuronidase reaction product export Carboxylamiodarone (M12), periplasmatic | Carboxylamiodarone (M12) [cytosol] => Carboxylamiodarone (M12) [periplasm] | several | - | - | -
Carboxylamiodarone (M12) diffusion extracellular to periplasm | Carboxylamiodarone (M12) [extracellular space] <=> Carboxylamiodarone (M12) [periplasm] | several | - | - | -
Amiodarone Glucuronide (M16) diffusion extracellular to periplasm | Amiodarone Glucuronide (M16) [extracellular space] <=> Amiodarone Glucuronide (M16) [periplasm] | several | - | - | -
Glucuronate transport in via proton symport Amiodarone Glucuronide (M16), periplasmatic | Amiodarone Glucuronide (M16) [periplasm] + H+ [periplasm] => Amiodarone Glucuronide (M16) [cytosol] + H+ [cytosol] | several | - | - | -
beta-glucuronidase reaction product export Amiodarone, periplasmatic | Amiodarone [cytosol] => Amiodarone [periplasm] | several | - | - | -
Amiodarone diffusion extracellular to periplasm | Amiodarone [extracellular space] <=> Amiodarone [periplasm] | several | - | - | -
Amantadine M6 Glucuronide diffusion extracellular to periplasm | Amantadine M6 Glucuronide [extracellular space] <=> Amantadine M6 Glucuronide [periplasm] | several | - | - | -
Glucuronate transport in via proton symport Amantadine M6 Glucuronide, periplasmatic | Amantadine M6 Glucuronide [periplasm] + H+ [periplasm] => Amantadine M6 Glucuronide [cytosol] + H+ [cytosol] | several | - | - | -
beta-glucuronidase reaction product export Oxidation Product Of M3 M6, periplasmatic | Oxidation Product Of M3 M6 [cytosol] => Oxidation Product Of M3 M6 [periplasm] | several | - | - | -
Oxidation Product Of M3 M6 diffusion extracellular to periplasm | Oxidation Product Of M3 M6 [extracellular space] <=> Oxidation Product Of M3 M6 [periplasm] | several | - | - | -
4-Aminobenzoylglycine Glucuronide diffusion extracellular to periplasm | 4-Aminobenzoylglycine Glucuronide [extracellular space] <=> 4-Aminobenzoylglycine Glucuronide [periplasm] | several | - | - | -
Glucuronate transport in via proton symport 4-Aminobenzoylglycine Glucuronide, periplasmatic | 4-Aminobenzoylglycine Glucuronide [periplasm] + H+ [periplasm] => 4-Aminobenzoylglycine Glucuronide [cytosol] + H+ [cytosol] | several | - | - | -
beta-glucuronidase reaction product export 4-Aminobenzoylglycine, periplasmatic | 4-Aminobenzoylglycine [cytosol] => 4-Aminobenzoylglycine [periplasm] | several | - | - | -
4-Aminobenzoylglycine diffusion extracellular to periplasm | 4-Aminobenzoylglycine [extracellular space] <=> 4-Aminobenzoylglycine [periplasm] | several | - | - | -
7-Amino Nitrozepam diffusion extracellular to periplasm | 7-Amino Nitrozepam [extracellular space] <=> 7-Amino Nitrozepam [periplasm] | several | - | - | -
L-arabinose diffusion extracellular to periplasm | L-arabinose [extracellular space] <=> L-arabinose [periplasm] | several | - | - | -
L-arabinose transport via ABC system, periplasmatic | L-arabinose [periplasm] + ATP [cytosol] + H2O [cytosol] => ADP [cytosol] + L-arabinose [cytosol] + H+ [cytosol] + phosphate [cytosol] | several | 3.6.3.17 | - | -
Arbutin diffusion extracellular to periplasm | Arbutin [extracellular space] <=> Arbutin [periplasm] | several | - | - | -
arbutin transport via PEP:Pyr PTS, periplasmatic | Arbutin [periplasm] + Phosphoenolpyruvate [cytosol] => Arbutin 6-phosphate [cytosol] + Pyruvate [cytosol] | several | - | - | -
L-arginine diffusion extracellular to periplasm | L-arginine [extracellular space] <=> L-arginine [periplasm] | several | - | - | -
Y+Lat2 Utilized Transport, periplasmatic | L-arginine [periplasm] + Ornithine [cytosol] <=> L-arginine [cytosol] + Ornithine [periplasm] | several | - | - | -
ornithine transport via ABC system, periplasmatic | ATP [cytosol] + H2O [cytosol] + Ornithine [periplasm] => ADP [cytosol] + H+ [cytosol] + Ornithine [cytosol] + phosphate [cytosol] | several | 3.6.3.21 | - | -
putrescine/ornithine antiporter, periplasmatic | Ornithine [cytosol] + Putrescine [periplasm] <=> Ornithine [periplasm] + Putrescine [cytosol] | several | - | - | -
Ornithine diffusion extracellular to periplasm | Ornithine [extracellular space] <=> Ornithine [periplasm] | several | - | - | -
putrescine excretion (cytosol to extracellular), periplasmatic | Putrescine [cytosol] => Putrescine [periplasm] | several | - | - | -
Putrescine-ABC transport, periplasmatic | ATP [cytosol] + H2O [cytosol] + Putrescine [periplasm] => ADP [cytosol] + H+ [cytosol] + phosphate [cytosol] + Putrescine [cytosol] | several | 3.6.3.31 | - | -
putrescine transport in via proton symport, periplasmatic | H+ [periplasm] + Putrescine [periplasm] => H+ [cytosol] + Putrescine [cytosol] | several | - | - | -
Putrescine diffusion extracellular to periplasm | Putrescine [extracellular space] <=> Putrescine [periplasm] | several | - | - | -
L-asparagine diffusion extracellular to periplasm | L-asparagine [extracellular space] <=> L-asparagine [periplasm] | several | - | - | -
L-asparagine reversible transport via proton symport, periplasmatic | L-asparagine [periplasm] + H+ [periplasm] <=> L-asparagine [cytosol] + H+ [cytosol] | several | - | - | -
arsenite diffusion extracellular to periplasm | arsenite [extracellular space] <=> arsenite [periplasm] | several | - | - | -
arsenite transport via diffusion, periplasmatic | arsenite [periplasm] <=> arsenite [cytosol] | several | - | - | -
arsenate diffusion extracellular to periplasm | arsenate [extracellular space] <=> arsenate [periplasm] | several | - | - | -
Arsenate transport via permease, periplasmatic | arsenate [periplasm] <=> arsenate [cytosol] | several | - | - | -
L-aspartate diffusion extracellular to periplasm | L-aspartate [extracellular space] <=> L-aspartate [periplasm] | several | - | - | -
L-aspartate transport via ABC system, periplasmatic | L-aspartate [periplasm] + ATP [cytosol] + H2O [cytosol] => ADP [cytosol] + L-aspartate [cytosol] + H+ [cytosol] + phosphate [cytosol] | several | 3.6.3.21 | - | -
Aspartate transport via proton symport (2 H) irreversible, periplasmatic | L-aspartate [periplasm] + 2 H+ [periplasm] => L-aspartate [cytosol] + 2 H+ [cytosol] | several | - | - | -
L-asparate transport via proton symport (3 H), periplasmatic | L-aspartate [periplasm] + 3 H+ [periplasm] => L-aspartate [cytosol] + 3 H+ [cytosol] | several | - | - | -
beta-glucuronidase reaction product export atorvastatin-acid, periplasmatic | atorvastatin-acid [cytosol] => atorvastatin-acid [periplasm] | several | - | - | -
atorvastatin-acid diffusion extracellular to periplasm | atorvastatin-acid [extracellular space] <=> atorvastatin-acid [periplasm] | several | - | - | -
atorvastatin-acyl-glucuronide / G2 diffusion extracellular to periplasm | atorvastatin-acyl-glucuronide / G2 [extracellular space] <=> atorvastatin-acyl-glucuronide / G2 [periplasm] | several | - | - | -
Glucuronate transport in via proton symport atorvastatin-acyl-glucuronide / G2, periplasmatic | atorvastatin-acyl-glucuronide / G2 [periplasm] + H+ [periplasm] => atorvastatin-acyl-glucuronide / G2 [cytosol] + H+ [cytosol] | several | - | - | -
atorvastatin-ether-glucuronide -G1 diffusion extracellular to periplasm | atorvastatin-ether-glucuronide -G1 [extracellular space] <=> atorvastatin-ether-glucuronide -G1 [periplasm] | several | - | - | -
Glucuronate transport in via proton symport atorvastatin-ether-glucuronide -G1, periplasmatic | atorvastatin-ether-glucuronide -G1 [periplasm] + H+ [periplasm] => atorvastatin-ether-glucuronide -G1 [cytosol] + H+ [cytosol] | several | - | - | -
atorvastatin-lactone-ether-glucuronide / G3 diffusion extracellular to periplasm | atorvastatin-lactone-ether-glucuronide / G3 [extracellular space] <=> atorvastatin-lactone-ether-glucuronide / G3 [periplasm] | several | - | - | -
Glucuronate transport in via proton symport atorvastatin-lactone-ether-glucuronide / G3, periplasmatic | atorvastatin-lactone-ether-glucuronide / G3 [periplasm] + H+ [periplasm] => atorvastatin-lactone-ether-glucuronide / G3 [cytosol] + H+ [cytosol] | several | - | - | -
beta-glucuronidase reaction product export atorvastatin-lactone, periplasmatic | atorvastatin-lactone [cytosol] => atorvastatin-lactone [periplasm] | several | - | - | -
atorvastatin-lactone diffusion extracellular to periplasm | atorvastatin-lactone [extracellular space] <=> atorvastatin-lactone [periplasm] | several | - | - | -
Bis-(P-Hydroxy-Phenyl)-Pyridyl-2-Methane Glucuronide diffusion extracellular to periplasm | Bis-(P-Hydroxy-Phenyl)-Pyridyl-2-Methane Glucuronide [extracellular space] <=> Bis-(P-Hydroxy-Phenyl)-Pyridyl-2-Methane Glucuronide [periplasm] | several | - | - | -
Glucuronate transport in via proton symport Bis-(P-Hydroxy-Phenyl)-Pyridyl-2-Methane Glucuronide, periplasmatic | Bis-(P-Hydroxy-Phenyl)-Pyridyl-2-Methane Glucuronide [periplasm] + H+ [periplasm] => Bis-(P-Hydroxy-Phenyl)-Pyridyl-2-Methane Glucuronide [cytosol] + H+ [cytosol] | several | - | - | -
beta-glucuronidase reaction product export (Bis-(P-Hydroxyphenyl)-Pyridyl-2-Methane, periplasmatic | (Bis-(P-Hydroxyphenyl)-Pyridyl-2-Methane [cytosol] => (Bis-(P-Hydroxyphenyl)-Pyridyl-2-Methane [periplasm] | several | - | - | -
(Bis-(P-Hydroxyphenyl)-Pyridyl-2-Methane diffusion extracellular to periplasm | (Bis-(P-Hydroxyphenyl)-Pyridyl-2-Methane [extracellular space] <=> (Bis-(P-Hydroxyphenyl)-Pyridyl-2-Methane [periplasm] | several | - | - | -
beta-glucuronidase reaction product export BILR 355, periplasmatic | BILR 355 [cytosol] => BILR 355 [periplasm] | several | - | - | -
BILR 355 diffusion extracellular to periplasm | BILR 355 [extracellular space] <=> BILR 355 [periplasm] | several | - | - | -
BILR M10 diffusion extracellular to periplasm | BILR M10 [extracellular space] <=> BILR M10 [periplasm] | several | - | - | -
Glucuronate transport in via proton symport BILR M10, periplasmatic | BILR M10 [periplasm] + H+ [periplasm] => BILR M10 [cytosol] + H+ [cytosol] | several | - | - | -
BILR M12 diffusion extracellular to periplasm | BILR M12 [extracellular space] <=> BILR M12 [periplasm] | several | - | - | -
Glucuronate transport in via proton symport BILR M12, periplasmatic | BILR M12 [periplasm] + H+ [periplasm] => BILR M12 [cytosol] + H+ [cytosol] | several | - | - | -
beta-glucuronidase reaction product export BILR M14, periplasmatic | BILR M14 [cytosol] => BILR M14 [periplasm] | several | - | - | -
BILR M14 diffusion extracellular to periplasm | BILR M14 [extracellular space] <=> BILR M14 [periplasm] | several | - | - | -
BILR M15 diffusion extracellular to periplasm | BILR M15 [extracellular space] <=> BILR M15 [periplasm] | several | - | - | -
Glucuronate transport in via proton symport BILR M15, periplasmatic | BILR M15 [periplasm] + H+ [periplasm] => BILR M15 [cytosol] + H+ [cytosol] | several | - | - | -
BILR M16 diffusion extracellular to periplasm | BILR M16 [extracellular space] <=> BILR M16 [periplasm] | several | - | - | -
Glucuronate transport in via proton symport BILR M16, periplasmatic | BILR M16 [periplasm] + H+ [periplasm] => BILR M16 [cytosol] + H+ [cytosol] | several | - | - | -
beta-glucuronidase reaction product export BILR M7, periplasmatic | BILR M7 [cytosol] => BILR M7 [periplasm] | several | - | - | -
BILR M7 diffusion extracellular to periplasm | BILR M7 [extracellular space] <=> BILR M7 [periplasm] | several | - | - | -
Bosentan Glucuronide diffusion extracellular to periplasm | Bosentan Glucuronide [extracellular space] <=> Bosentan Glucuronide [periplasm] | several | - | - | -
Glucuronate transport in via proton symport Bosentan Glucuronide, periplasmatic | Bosentan Glucuronide [periplasm] + H+ [periplasm] => Bosentan Glucuronide [cytosol] + H+ [cytosol] | several | - | - | -
beta-glucuronidase reaction product export Bosentan, periplasmatic | Bosentan [cytosol] => Bosentan [periplasm] | several | - | - | -
Bosentan diffusion extracellular to periplasm | Bosentan [extracellular space] <=> Bosentan [periplasm] | several | - | - | -
Biotin diffusion extracellular to periplasm | Biotin [extracellular space] <=> Biotin [periplasm] | several | - | - | -
Biotin uptake via permease (reversible), periplasmatic | Biotin [periplasm] <=> Biotin [cytosol] | several | - | - | -
butanesulfonate diffusion extracellular to periplasm | butanesulfonate [extracellular space] <=> butanesulfonate [periplasm] | several | - | - | -
butanesulfonate transport via ABC system, periplasmatic | ATP [cytosol] + butanesulfonate [periplasm] + H2O [cytosol] => ADP [cytosol] + butanesulfonate [cytosol] + H+ [cytosol] + phosphate [cytosol] | several | - | - | -
butyrate diffusion extracellular to periplasm | Butyrate [extracellular space] <=> Butyrate [periplasm] | several | - | - | -
Butyrate Transport via Proton Symport, Reversible, periplasmatic | Butyrate [periplasm] + H+ [periplasm] <=> Butyrate [cytosol] + H+ [cytosol] | several | - | - | -
Benzamide transport via proton symport, periplasm | Benzamide [periplasm] + H+ [periplasm] <=> Benzamide [cytosol] + H+ [cytosol] | several | - | - | -
Benzoic Acid Glucuronide diffusion extracellular to periplasm | Benzoic Acid Glucuronide [extracellular space] <=> Benzoic Acid Glucuronide [periplasm] | several | - | - | -
Glucuronate transport in via proton symport Benzoic Acid Glucuronide, periplasmatic | Benzoic Acid Glucuronide [periplasm] + H+ [periplasm] => Benzoic Acid Glucuronide [cytosol] + H+ [cytosol] | several | - | - | -
beta-glucuronidase reaction product export Benzoate, periplasmatic | benzoate [cytosol] => benzoate [periplasm] | several | - | - | -
benzoate diffusion extracellular to periplasm | benzoate [extracellular space] <=> benzoate [periplasm] | several | - | - | -
chenodeoxycholate diffusion extracellular to periplasm | chenodeoxycholate [extracellular space] <=> chenodeoxycholate [periplasm] | several | - | - | -
Bile acid transport, chenodeoxycholate, periplasmatic | chenodeoxycholate [periplasm] + H+ [periplasm] <=> chenodeoxycholate [cytosol] + H+ [cytosol] | several | - | - | -
calcium(2+) diffusion extracellular to periplasm | calcium(2+) [extracellular space] <=> calcium(2+) [periplasm] | several | 3.6.3.8 | - | -
Calcium transport via proton antiport, irreversible, periplasmatic | calcium(2+) [periplasm] + H+ [cytosol] => calcium(2+) [cytosol] + H+ [periplasm] | several | - | - | -
S-carboxy ibuprofen glucuronide diffusion extracellular to periplasm | S-carboxy ibuprofen glucuronide [extracellular space] <=> S-carboxy ibuprofen glucuronide [periplasm] | several | - | - | -
Glucuronate transport in via proton symport (in),S-carboxy ibuprofen glucuronide, periplasmatic | S-carboxy ibuprofen glucuronide [periplasm] + H+ [periplasm] => S-carboxy ibuprofen glucuronide [cytosol] + H+ [cytosol] | several | - | - | -
beta-glucuronidase reaction product export,S-carboxy ibuprofen, periplasmatic | S-carboxy ibuprofen [cytosol] => S-carboxy ibuprofen [periplasm] | several | - | - | -
S-carboxy ibuprofen diffusion extracellular to periplasm | S-carboxy ibuprofen [extracellular space] <=> S-carboxy ibuprofen [periplasm] | several | - | - | -
Cob(I)alamin diffusion extracellular to periplasm | Cob(I)alamin [extracellular space] <=> Cob(I)alamin [periplasm] | several | - | - | -
Cob(1)alamin transport via ABC system, periplasmatic | ATP [cytosol] + Cob(I)alamin [periplasm] + H2O [cytosol] => ADP [cytosol] + Cob(I)alamin [cytosol] + H+ [cytosol] + phosphate [cytosol] | several | 3.6.3.33 | - | -
Cobalamin secretion, periplasmatic | Cob(I)alamin [cytosol] => Cob(I)alamin [periplasm] | several | - | - | -
Cob(II)alamin diffusion extracellular to periplasm | Cob(II)alamin [extracellular space] <=> Cob(II)alamin [periplasm] | several | - | - | -
Cob(II)alamin transport via ABC system, periplasmatic | ATP [cytosol] + Cob(II)alamin [periplasm] + H2O [cytosol] => ADP [cytosol] + Cob(II)alamin [cytosol] + H+ [cytosol] + phosphate [cytosol] | several | - | - | -
Carbamazepine Glucuronide diffusion extracellular to periplasm | Carbamazepine Glucuronide [extracellular space] <=> Carbamazepine Glucuronide [periplasm] | several | - | - | -
Glucuronate transport in via proton symport Carbamazepine Glucuronide, periplasmatic | Carbamazepine Glucuronide [periplasm] + H+ [periplasm] => Carbamazepine Glucuronide [cytosol] + H+ [cytosol] | several | - | - | -
beta-glucuronidase reaction product export Carbamazepine, periplasmatic | Carbamazepine [cytosol] => Carbamazepine [periplasm] | several | - | - | -
Carbamazepine diffusion extracellular to periplasm | Carbamazepine [extracellular space] <=> Carbamazepine [periplasm] | several | - | - | -
cadmium transport out via ABC system, periplasmatic | ATP [cytosol] + Cadmium [cytosol] + H2O [cytosol] => ADP [cytosol] + Cadmium [periplasm] + H+ [cytosol] + phosphate [cytosol] | several | - | - | -
Cadmium diffusion extracellular to periplasm | Cadmium [extracellular space] <=> Cadmium [periplasm] | several | - | - | -
CD6168 Glucuronide diffusion extracellular to periplasm | CD6168 Glucuronide [extracellular space] <=> CD6168 Glucuronide [periplasm] | several | - | - | -
Glucuronate transport in via proton symport CD6168 Glucuronide, periplasmatic | CD6168 Glucuronide [periplasm] + H+ [periplasm] => CD6168 Glucuronide [cytosol] + H+ [cytosol] | several | - | - | -
beta-glucuronidase reaction product export CD6168, periplasmatic | CD6168 [cytosol] => CD6168 [periplasm] | several | - | - | -
CD6168 diffusion extracellular to periplasm | CD6168 [extracellular space] <=> CD6168 [periplasm] | several | - | - | -
cellobiose diffusion extracellular to periplasm | cellobiose [extracellular space] <=> cellobiose [periplasm] | several | - | - | -
cellobiose transport via PEPPyr PTS, periplasmatic | cellobiose [periplasm] + Phosphoenolpyruvate [cytosol] => 6-Phospho-beta-D-glucosyl-(1,4)-D-glucose [cytosol] + Pyruvate [cytosol] | several | - | - | -
L-cysteinylglycine diffusion extracellular to periplasm | L-cysteinylglycine [extracellular space] <=> L-cysteinylglycine [periplasm] | several | - | - | -
L-cysteinylglycine transport via ABC system, periplasmatic | ATP [cytosol] + L-cysteinylglycine [periplasm] + H2O [cytosol] => ADP [cytosol] + L-cysteinylglycine [cytosol] + H+ [cytosol] + phosphate [cytosol] | several | - | - | -
Chloramphenicol 3-Glucuronide diffusion extracellular to periplasm | Chloramphenicol 3-Glucuronide [extracellular space] <=> Chloramphenicol 3-Glucuronide [periplasm] | several | - | - | -
Glucuronate transport in via proton symport Chloramphenicol 3-Glucuronide, periplasmatic | Chloramphenicol 3-Glucuronide [periplasm] + H+ [periplasm] => Chloramphenicol 3-Glucuronide [cytosol] + H+ [cytosol] | several | - | - | -
beta-glucuronidase reaction product export Chloramphenicol, periplasmatic | Chloramphenicol [cytosol] => Chloramphenicol [periplasm] | several | - | - | -
Chloramphenicol diffusion extracellular to periplasm | Chloramphenicol [extracellular space] <=> Chloramphenicol [periplasm] | several | - | - | -
Cholate diffusion extracellular to periplasm | Cholate [extracellular space] <=> Cholate [periplasm] | several | - | - | -
Bile acid transport, cholate, periplasmatic | Cholate [periplasm] + H+ [periplasm] <=> Cholate [cytosol] + H+ [cytosol] | several | - | - | -
Choline diffusion extracellular to periplasm | Choline [extracellular space] <=> Choline [periplasm] | several | - | - | -
choline transport via proton symport, reversible, periplasmatic | Choline [periplasm] + H+ [periplasm] <=> Choline [cytosol] + H+ [cytosol] | several | - | - | -
Citrate diffusion extracellular to periplasm | Citrate [extracellular space] <=> Citrate [periplasm] | several | - | - | -
Citrate transport via succinate antiport, periplasmatic | Citrate [periplasm] + Succinate [cytosol] <=> Citrate [cytosol] + Succinate [periplasm] | several | - | - | -
succinate transport via proton symport (2 H), periplasmatic | 2 H+ [periplasm] + Succinate [periplasm] => 2 H+ [cytosol] + Succinate [cytosol] | several | - | - | -
Succinate transport via diffusion, periplasmatic | Succinate [cytosol] <=> Succinate [periplasm] | several | - | - | -
Succintate transport via proton symport (3 H), periplasmatic | 3 H+ [periplasm] + Succinate [periplasm] => 3 H+ [cytosol] + Succinate [cytosol] | several | - | - | -
Succinate diffusion extracellular to periplasm | Succinate [extracellular space] <=> Succinate [periplasm] | several | - | - | -
Carboxycelecoxib Glucuronide diffusion extracellular to periplasm | Carboxycelecoxib Glucuronide [extracellular space] <=> Carboxycelecoxib Glucuronide [periplasm] | several | - | - | -
Glucuronate transport in via proton symport Carboxycelecoxib Glucuronide, periplasmatic | Carboxycelecoxib Glucuronide [periplasm] + H+ [periplasm] => Carboxycelecoxib Glucuronide [cytosol] + H+ [cytosol] | several | - | - | -
beta-glucuronidase reaction product export Carboxycelecoxib, periplasmatic | Carboxycelecoxib [cytosol] => Carboxycelecoxib [periplasm] | several | - | - | -
Carboxycelecoxib diffusion extracellular to periplasm | Carboxycelecoxib [extracellular space] <=> Carboxycelecoxib [periplasm] | several | - | - | -
Celecoxib Glucuronide diffusion extracellular to periplasm | Celecoxib Glucuronide [extracellular space] <=> Celecoxib Glucuronide [periplasm] | several | - | - | -
Glucuronate transport in via proton symport Celecoxib Glucuronide, periplasmatic | Celecoxib Glucuronide [periplasm] + H+ [periplasm] => Celecoxib Glucuronide [cytosol] + H+ [cytosol] | several | - | - | -
beta-glucuronidase reaction product export Celecoxib, periplasmatic | Celecoxib [cytosol] => Celecoxib [periplasm] | several | - | - | -
Celecoxib diffusion extracellular to periplasm | Celecoxib [extracellular space] <=> Celecoxib [periplasm] | several | - | - | -
beta-glucuronidase reaction product export Clopidogrel Carboxylic Acid, periplasmatic | Clopidogrel Carboxylic Acid [cytosol] => Clopidogrel Carboxylic Acid [periplasm] | several | - | - | -
Clopidogrel Carboxylic Acid diffusion extracellular to periplasm | Clopidogrel Carboxylic Acid [extracellular space] <=> Clopidogrel Carboxylic Acid [periplasm] | several | - | - | -
Clopidogrel Acyl-Beta-D-Glucuronide diffusion extracellular to periplasm | Clopidogrel Acyl-Beta-D-Glucuronide [extracellular space] <=> Clopidogrel Acyl-Beta-D-Glucuronide [periplasm] | several | - | - | -
Glucuronate transport in via proton symport Clopidogrel Acyl-Beta-D-Glucuronide, periplasmatic | Clopidogrel Acyl-Beta-D-Glucuronide [periplasm] + H+ [periplasm] => Clopidogrel Acyl-Beta-D-Glucuronide [cytosol] + H+ [cytosol] | several | - | - | -
Chloride diffusion extracellular to periplasm | Chloride [extracellular space] <=> Chloride [periplasm] | several | - | - | -
Major Facilitator(MFS) TCDB:2.A.1.14.6, periplasmatic | Chloride [periplasm] <=> Chloride [cytosol] | several | - | - | -
carbon dioxide diffusion extracellular to periplasm | CO2 [extracellular space] <=> CO2 [periplasm] | several | - | - | -
CO2 Transporter via Diffusion, periplasmatic | CO2 [periplasm] <=> CO2 [cytosol] | several | - | - | -
Co2+ diffusion extracellular to periplasm | Co2+ [extracellular space] <=> Co2+ [periplasm] | several | - | - | -
cobalt transport in/out via permease (no H+), periplasmatic | Co2+ [cytosol] <=> Co2+ [periplasm] | several | - | - | -
L-Carnitine diffusion extracellular to periplasm | L-Carnitine [extracellular space] <=> L-Carnitine [periplasm] | several | - | - | -
Carnitine/butyrobetaine antiporter, periplasmatic | L-Carnitine [periplasm] + gamma-butyrobetaine [cytosol] <=> L-Carnitine [cytosol] + gamma-butyrobetaine [periplasm] | several | - | - | -
gamma-butyrobetaine diffusion extracellular to periplasm | gamma-butyrobetaine [extracellular space] <=> gamma-butyrobetaine [periplasm] | several | - | - | -
beta-glucuronidase reaction product export cerivastatin-M1, periplasmatic | cerivastatin-M1 [cytosol] => cerivastatin-M1 [periplasm] | several | - | - | -
cerivastatin-M1 diffusion extracellular to periplasm | cerivastatin-M1 [extracellular space] <=> cerivastatin-M1 [periplasm] | several | - | - | -
beta-glucuronidase reaction product export cerivastatin-M23, periplasmatic | cerivastatin-M23 [cytosol] => cerivastatin-M23 [periplasm] | several | - | - | -
cerivastatin-M23 diffusion extracellular to periplasm | cerivastatin-M23 [extracellular space] <=> cerivastatin-M23 [periplasm] | several | - | - | -

Subsystem: Transport, periplasmatic